Biosynthesis of cofactors - Mycolicibacterium vaccae (part 2 of 2)
KEGG pathway mvq01240
Organism: Mycolicibacterium vaccae (Prokaryotes > Bacteria > Actinomycetota > Mycolicibacterium)
Derived from the reference map by orthology, which does not show that the pathway is active here.

## Tetrahydrofolate biosynthesis, mediated by ribA and trpF, GTP => THF (module M00840, partly present)
Step 2: 2,5-Diamino-6-(5-phospho-D-ribosylamino)pyrimidin-4(3H)-one => Dihydroneopterin phosphate. Reaction R11072. No gene is listed for this step.
Step 3: Dihydroneopterin phosphate => 7,8-Dihydroneopterin. Reaction R04621. No gene is listed for this step.
Step 4: 7,8-Dihydroneopterin => 6-(Hydroxymethyl)-7,8-dihydropterin. 7,8-Dihydroneopterin <=> Glycolaldehyde + 6-(Hydroxymethyl)-7,8-dihydropterin (R03504, EC 4.1.2.25). Catalysed by 7,8-dihydroneopterin aldolase/epimerase/oxygenase: folB (MYVA_5261).
Step 5: 6-(Hydroxymethyl)-7,8-dihydropterin => 6-Hydroxymethyl-7,8-dihydropterin diphosphate. ATP + 6-(Hydroxymethyl)-7,8-dihydropterin <=> AMP + 6-Hydroxymethyl-7,8-dihydropterin diphosphate (R03503, EC 2.7.6.3). Catalysed by 2-amino-4-hydroxy-6-hydroxymethyldihydropteridine diphosphokinase: folK (MYVA_5260).
Step 6: From the product of step 4: 6-(Hydroxymethyl)-7,8-dihydropterin => Dihydropteroate. 6-(Hydroxymethyl)-7,8-dihydropterin + 4-Aminobenzoate <=> Dihydropteroate + H2O (R03066, EC 2.5.1.15). Catalysed by dihydropteroate synthase: MYVA_4286, MYVA_5262.
Step 7: From the product of step 5: 6-Hydroxymethyl-7,8-dihydropterin diphosphate => Dihydropteroate. 6-Hydroxymethyl-7,8-dihydropterin diphosphate + 4-Aminobenzoate <=> Diphosphate + Dihydropteroate (R03067, EC 2.5.1.15). Catalysed by dihydropteroate synthase: MYVA_4286, MYVA_5262.
Step 8: Dihydropteroate => Dihydrofolate. ATP + Dihydropteroate + L-Glutamate <=> ADP + Orthophosphate + Dihydrofolate (R02237, EC 6.3.2.12, 6.3.2.17). Catalysed by dihydrofolate synthase / folylpolyglutamate synthase: MYVA_3780.
Step 9: Dihydrofolate <=> Tetrahydrofolate. Tetrahydrofolate + NAD+ <=> Dihydrofolate + NADH + H+ (R00936, EC 1.5.1.3). Catalysed by dihydrofolate reductase: MYVA_2258. Alternatively: Tetrahydrofolate + NADP+ <=> Dihydrofolate + NADPH + H+ (R00939, EC 1.5.1.3). Catalysed by dihydrofolate reductase: MYVA_2258.

## De novo pyrimidine biosynthesis, glutamine (+ PRPP) => UMP (module M00051, partly present)
Step 1: L-Glutamine => Carbamoyl phosphate. 2 ATP + L-Glutamine + HCO3- + H2O <=> 2 ADP + Orthophosphate + L-Glutamate + Carbamoyl phosphate (R00575, EC 6.3.5.5). Catalysed by carbamoyl-phosphate synthase large subunit: carB (MYVA_2566); carbamoyl-phosphate synthase small subunit: carA (MYVA_2565).
Step 2: Carbamoyl phosphate => N-Carbamoyl-L-aspartate. Carbamoyl phosphate + L-Aspartate <=> Orthophosphate + N-Carbamoyl-L-aspartate (R01397, EC 2.1.3.2). Catalysed by aspartate carbamoyltransferase catalytic subunit: pyrB (MYVA_2562).
Step 3: N-Carbamoyl-L-aspartate => (S)-Dihydroorotate. (S)-Dihydroorotate + H2O <=> N-Carbamoyl-L-aspartate (R01993, EC 3.5.2.3). Catalysed by dihydroorotase: MYVA_1594, pyrC (MYVA_2563).
Step 4: (S)-Dihydroorotate => Orotate. (S)-Dihydroorotate + Quinone <=> Orotate + Hydroquinone (R01868, EC 1.3.5.2). Catalysed by dihydroorotate dehydrogenase: pyrD (MYVA_3411).
Step 5: Orotate + 5-Phospho-alpha-D-ribose 1-diphosphate => Orotidine 5'-phosphate. Orotidine 5'-phosphate + Diphosphate <=> Orotate + 5-Phospho-alpha-D-ribose 1-diphosphate (R01870, EC 2.4.2.10). Catalysed by orotate phosphoribosyltransferase: MYVA_5656.
Step 6: Orotidine 5'-phosphate => UMP. Orotidine 5'-phosphate <=> UMP + CO2 (R00965, EC 4.1.1.23). Catalysed by orotidine-5'-phosphate decarboxylase: pyrF (MYVA_2567).

## Thiamine biosynthesis, prokaryotes, AIR (+ DXP/glycine) => TMP/TPP (module M00895, partly present)
Step 1: Sulfur-carrier protein => Adenylyl-[sulfur-carrier protein]. Reaction R07459. No gene is listed for this step.
Step 2: Adenylyl-[sulfur-carrier protein] => Thiocarboxy-[sulfur-carrier protein]. Reaction R07461. No gene is listed for this step.
Step 3: New starting compound: Glycine => Iminoglycine. Glycine + Oxygen <=> Iminoglycine + Hydrogen peroxide (R07463, EC 1.4.3.19). Catalysed by glycine oxidase: thiO (MYVA_0549).
Step 4: 1-Deoxy-D-xylulose 5-phosphate + Iminoglycine + Thiocarboxy-[sulfur-carrier protein] => 2-[(2R,5Z)-2-Carboxy-4-methylthiazol-5(2H)-ylidene]ethyl phosphate. 1-Deoxy-D-xylulose 5-phosphate + Iminoglycine + Thiocarboxy-[sulfur-carrier protein] <=> 2-[(2R,5Z)-2-Carboxy-4-methylthiazol-5(2H)-ylidene]ethyl phosphate + Sulfur-carrier protein + 2 H2O (R10247, EC 2.8.1.10). Catalysed by thiazole synthase: thiG (MYVA_0551).
Step 5: 2-[(2R,5Z)-2-Carboxy-4-methylthiazol-5(2H)-ylidene]ethyl phosphate => 2-(2-Carboxy-4-methylthiazol-5-yl)ethyl phosphate. Reaction R09977. No gene is listed for this step.
Step 6: New starting compound: Aminoimidazole ribotide => 4-Amino-2-methyl-5-(phosphooxymethyl)pyrimidine. Reaction R03472. No gene is listed for this step.
Step 7: 4-Amino-2-methyl-5-(phosphooxymethyl)pyrimidine => 4-Amino-5-hydroxymethyl-2-methylpyrimidine diphosphate. ATP + 4-Amino-2-methyl-5-(phosphooxymethyl)pyrimidine <=> ADP + 4-Amino-5-hydroxymethyl-2-methylpyrimidine diphosphate (R04509, EC 2.7.4.7). Catalysed by hydroxymethylpyrimidine/phosphomethylpyrimidine kinase: MYVA_0565.
Step 8: 4-Amino-5-hydroxymethyl-2-methylpyrimidine diphosphate + 2-(2-Carboxy-4-methylthiazol-5-yl)ethyl phosphate => Thiamin monophosphate. 4-Amino-5-hydroxymethyl-2-methylpyrimidine diphosphate + 2-(2-Carboxy-4-methylthiazol-5-yl)ethyl phosphate <=> Thiamin monophosphate + Diphosphate + CO2 (R10712, EC 2.5.1.3). Catalysed by thiamine-phosphate pyrophosphorylase: thiE (MYVA_0548).
Step 9: Thiamin monophosphate => Thiamin diphosphate. ATP + Thiamin monophosphate <=> ADP + Thiamin diphosphate (R00617, EC 2.7.4.16). Catalysed by thiamine-monophosphate kinase: thiL (MYVA_2035).

## Pantothenate biosynthesis, valine/L-aspartate => pantothenate (module M00119, partly present)
Step 1: L-Valine <=> 3-Methyl-2-oxobutanoic acid. L-Valine + 2-Oxoglutarate <=> 3-Methyl-2-oxobutanoic acid + L-Glutamate (R01214, EC 2.6.1.42). Catalysed by branched-chain amino acid aminotransferase: MYVA_3521.
Step 2: 3-Methyl-2-oxobutanoic acid => 2-Dehydropantoate. 5,10-Methylenetetrahydrofolate + 3-Methyl-2-oxobutanoic acid + H2O <=> Tetrahydrofolate + 2-Dehydropantoate (R01226, EC 2.1.2.11). Catalysed by 3-methyl-2-oxobutanoate hydroxymethyltransferase: panB (MYVA_3548).
Step 3: 2-Dehydropantoate => (R)-Pantoate. (R)-Pantoate + NADP+ <=> 2-Dehydropantoate + NADPH + H+ (R02472, EC 1.1.1.169). Catalysed by 2-dehydropantoate 2-reductase: apbA_1 (MYVA_2520).
Step 4: New starting compound: L-Aspartate => beta-Alanine. Reaction R00489. No gene is listed for this step.
Step 5: (R)-Pantoate + beta-Alanine => Pantothenate. ATP + (R)-Pantoate + beta-Alanine <=> AMP + Diphosphate + Pantothenate (R02473, EC 6.3.2.1). Catalysed by pantoate--beta-alanine ligase: panC (MYVA_5256).

## Molybdenum cofactor biosynthesis, GTP => molybdenum cofactor (module M00880, partly present)
Step 1: GTP => (8S)-3',8-Cyclo-7,8-dihydroguanosine 5'-triphosphate. GTP + S-Adenosyl-L-methionine + Reduced acceptor <=> (8S)-3',8-Cyclo-7,8-dihydroguanosine 5'-triphosphate + 5'-Deoxyadenosine + L-Methionine + Acceptor (R09394, EC 4.1.99.22). Catalysed by GTP 3',8-cyclase: moaA (MYVA_4854).
Step 2: (8S)-3',8-Cyclo-7,8-dihydroguanosine 5'-triphosphate => Precursor Z. (8S)-3',8-Cyclo-7,8-dihydroguanosine 5'-triphosphate + H2O <=> Precursor Z + Diphosphate (R11372, EC 4.6.1.17). Catalysed by cyclic pyranopterin monophosphate synthase: moaC (MYVA_4860).
Step 3: Precursor Z => Molybdopterin. Precursor Z + 2 Thiocarboxy-[sulfur-carrier protein] <=> Molybdopterin + 2 Sulfur-carrier protein (R09395, EC 2.8.1.12). Catalysed by molybdopterin synthase catalytic subunit: moaE (MYVA_4858).
Step 4: Molybdopterin => Adenylated molybdopterin. Reaction R09726. No gene is listed for this step.
Step 5: Adenylated molybdopterin => Molybdoenzyme molybdenum cofactor. Adenylated molybdopterin + Molybdate <=> Molybdoenzyme molybdenum cofactor + AMP + H2O (R09735, EC 2.10.1.1). Catalysed by molybdopterin molybdotransferase: MYVA_0589, MYVA_4650.

## C1-unit interconversion, prokaryotes (module M00140, partly present)
Step 1: Tetrahydrofolate => 5,10-Methylenetetrahydrofolate. 5,10-Methylenetetrahydrofolate + Glycine + H2O <=> Tetrahydrofolate + L-Serine (R00945, EC 2.1.2.1). Catalysed by glycine hydroxymethyltransferase: glyA (MYVA_4482).
Step 2: 5,10-Methylenetetrahydrofolate <=> 5,10-Methenyltetrahydrofolate. 5,10-Methylenetetrahydrofolate + NADP+ <=> 5,10-Methenyltetrahydrofolate + NADPH (R01220, EC 1.5.1.5). Catalysed by methylenetetrahydrofolate dehydrogenase (NADP+) / methenyltetrahydrofolate cyclohydrolase: MYVA_1298.
Step 3: 5,10-Methenyltetrahydrofolate <=> 10-Formyltetrahydrofolate. 5,10-Methenyltetrahydrofolate + H2O <=> 10-Formyltetrahydrofolate + H+ (R01655, EC 3.5.4.9). Catalysed by methylenetetrahydrofolate dehydrogenase (NADP+) / methenyltetrahydrofolate cyclohydrolase: MYVA_1298.
Step 4: 10-Formyltetrahydrofolate => Tetrahydrofolate. Reaction R00943. No gene is listed for this step.

## Further reactions
  Cobalt-sirohydrochlorin => Cobalt-factor III. Cobalt-sirohydrochlorin + S-Adenosyl-L-methionine <=> Cobalt-factor III + S-Adenosyl-L-homocysteine (R05808, EC 2.1.1.151). Catalysed by precorrin-2 C20-methyltransferase / precorrin-3B C17-methyltransferase: MYVA_3342.
  Cobalt-precorrin 4 => Cobalt-precorrin 5A. Cobalt-precorrin 4 + S-Adenosyl-L-methionine <=> Cobalt-precorrin 5A + S-Adenosyl-L-homocysteine (R05810, EC 2.1.1.271). Catalysed by precorrin-4/cobalt-precorrin-4 C11-methyltransferase: cobM.
  Cobalt-precorrin 6 => Cobalt-dihydro-precorrin 6. Cobalt-precorrin 6 + NADH + H+ <=> Cobalt-dihydro-precorrin 6 + NAD+ (R05812, EC 1.3.1.106). Catalysed by precorrin-6A/cobalt-precorrin-6A reductase: cobK.
  Cobalt-dihydro-precorrin 6 => Cobalt-precorrin 7. Cobalt-dihydro-precorrin 6 + S-Adenosyl-L-methionine <=> Cobalt-precorrin 7 + S-Adenosyl-L-homocysteine + CO2 (R07774, EC 2.1.1.196). Catalysed by precorrin-6B C5,15-methyltransferase / cobalt-precorrin-6B C5,C15-methyltransferase: MYVA_3345.
  Cobalt-precorrin 7 => Cobalt-precorrin 8. Cobalt-precorrin 7 + S-Adenosyl-L-methionine <=> Cobalt-precorrin 8 + S-Adenosyl-L-homocysteine (R07775, EC 2.1.1.289). Catalysed by precorrin-6B C5,15-methyltransferase / cobalt-precorrin-6B C5,C15-methyltransferase: MYVA_3345.
  Cobalt-precorrin 8 <=> Cobyrinate (R05814, EC 5.4.99.60). Catalysed by precorrin-8X/cobalt-precorrin-8 methylmutase: cobH.
  Cobyrinate => Cob(II)yrinate a,c diamide. Cobyrinate + 2 L-Glutamine + 2 ATP + 2 H2O <=> Cob(II)yrinate a,c diamide + 2 L-Glutamate + 2 ADP + 2 Orthophosphate (R05815, EC 6.3.5.11). Catalysed by cobyrinic acid a,c-diamide synthase: MYVA_2212.
  Malonyl-[acp] methyl ester => 3-Ketoglutaryl-[acp] methyl ester. Malonyl-[acp] methyl ester + Malonyl-[acyl-carrier protein] <=> 3-Ketoglutaryl-[acp] methyl ester + CO2 + Acyl-carrier protein (R10115, EC 2.3.1.179). Catalysed by 3-oxoacyl-[acyl-carrier-protein] synthase II: MYVA_0927.
  3-Ketoglutaryl-[acp] methyl ester => 3-Hydroxyglutaryl-[acp] methyl ester. 3-Ketoglutaryl-[acp] methyl ester + NADPH + H+ <=> 3-Hydroxyglutaryl-[acp] methyl ester + NADP+ (R10116, EC 1.1.1.100). Catalysed by 3-oxoacyl-[acyl-carrier protein] reductase: MYVA_0223, fabG1 (MYVA_0264), fabG2 (MYVA_0926), MYVA_1375, fabG3 (MYVA_1874), MYVA_1890, MYVA_2005, MYVA_3204, MYVA_4011, MYVA_4031, MYVA_4471, fabG5 (MYVA_4901), MYVA_4999, MYVA_5194, MYVA_5491, MYVA_5792, MYVA_5796, MYVA_5851.
  Glutaryl-[acp] methyl ester => 3-Ketopimeloyl-[acp] methyl ester. Glutaryl-[acp] methyl ester + Malonyl-[acyl-carrier protein] <=> 3-Ketopimeloyl-[acp] methyl ester + CO2 + Acyl-carrier protein (R10119, EC 2.3.1.179). Catalysed by 3-oxoacyl-[acyl-carrier-protein] synthase II: MYVA_0927.
  3-Ketopimeloyl-[acp] methyl ester => 3-Hydroxypimeloyl-[acp] methyl ester. 3-Ketopimeloyl-[acp] methyl ester + NADPH + H+ <=> 3-Hydroxypimeloyl-[acp] methyl ester + NADP+ (R10120, EC 1.1.1.100). Catalysed by 3-oxoacyl-[acyl-carrier protein] reductase: MYVA_0223, fabG1, fabG2, MYVA_1375, fabG3, MYVA_1890, MYVA_2005, MYVA_3204, MYVA_4011, MYVA_4031, MYVA_4471, fabG5, MYVA_4999, MYVA_5194, MYVA_5491, MYVA_5792, MYVA_5796, MYVA_5851.
  4-Hydroxy-3-polyprenylbenzoate => 2-Polyprenylphenol. 2-Polyprenylphenol + CO2 <=> 4-Hydroxy-3-polyprenylbenzoate (R04985, EC 4.1.1.98). Catalysed by flavin prenyltransferase: MYVA_3805.
  2-Methoxy-6-all-trans-polyprenyl-1,4-benzoquinol => 5-Methoxy-2-methyl-3-(all-trans-polyprenyl)benzene-1,4-diol. S-Adenosyl-L-methionine + 2-Methoxy-6-all-trans-polyprenyl-1,4-benzoquinol <=> S-Adenosyl-L-homocysteine + 5-Methoxy-2-methyl-3-(all-trans-polyprenyl)benzene-1,4-diol (R09737, EC 2.1.1.201). Catalysed by demethylmenaquinone methyltransferase / 2-methoxy-6-polyprenyl-1,4-benzoquinol methylase: ubiE.
  D-Mannose 1-phosphate => GDP-mannose. GTP + D-Mannose 1-phosphate <=> Diphosphate + GDP-mannose (R00885, EC 2.7.7.13). Catalysed by mannose-1-phosphate guanylyltransferase: MYVA_1473.
  D-Glucose 1-phosphate => UDP-glucose. UTP + D-Glucose 1-phosphate <=> Diphosphate + UDP-glucose (R00289, EC 2.7.7.9). Catalysed by UTP--glucose-1-phosphate uridylyltransferase: MYVA_4651.
  UDP-glucose => UDP-glucuronate. UDP-glucose + H2O + 2 NAD+ <=> UDP-glucuronate + 2 NADH + 2 H+ (R00286, EC 1.1.1.22). Catalysed by UDPglucose 6-dehydrogenase: udg (MYVA_0801).
  2-Oxo-3-hydroxy-4-phosphobutanoate <=> O-Phospho-4-hydroxy-L-threonine. O-Phospho-4-hydroxy-L-threonine + 2-Oxoglutarate <=> 2-Oxo-3-hydroxy-4-phosphobutanoate + L-Glutamate (R05085, EC 2.6.1.52). Catalysed by phosphoserine aminotransferase: serC (MYVA_4841).
  Pyridoxine phosphate => Pyridoxal phosphate. Pyridoxine phosphate + Oxygen <=> Hydrogen peroxide + Pyridoxal phosphate (R00278, EC 1.4.3.5). Catalysed by pyridoxamine 5'-phosphate oxidase: MYVA_4832.
  (2S)-2-Phospholactate => (2S)-Lactyl-2-diphospho-5'-guanosine. (2S)-2-Phospholactate + GTP <=> (2S)-Lactyl-2-diphospho-5'-guanosine + Diphosphate (R09397, EC 2.7.7.68). Catalysed by 2-phospho-L-lactate/phosphoenolpyruvate guanylyltransferase: MYVA_2029.
  (2S)-Lactyl-2-diphospho-5'-guanosine + 7,8-Didemethyl-8-hydroxy-5-deazariboflavin => Coenzyme F420-0. 7,8-Didemethyl-8-hydroxy-5-deazariboflavin + (2S)-Lactyl-2-diphospho-5'-guanosine <=> Coenzyme F420-0 + GMP (R09398, EC 2.7.8.28). Catalysed by LPPG:FO 2-phospho-L-lactate transferase: cofD (MYVA_1477).
  3-Aminopropanal => beta-Alanine. 3-Aminopropanal + NAD+ + H2O <=> beta-Alanine + NADH + H+ (R00904, EC 1.2.1.3). Catalysed by aldehyde dehydrogenase (NAD+): MYVA_0102, MYVA_0249, MYVA_0314, MYVA_1655, MYVA_1795, MYVA_1905, aldA_2 (MYVA_2088), MYVA_2144, aldA1 (MYVA_3720), aldA2 (MYVA_3735), MYVA_3950, MYVA_4771, MYVA_5039.
  8-Amino-7-(carboxyamino)nonanoate => Dethiobiotin. 8-Amino-7-(carboxyamino)nonanoate + ATP <=> Dethiobiotin + ADP + Orthophosphate (R12934, EC 6.3.3.3). Catalysed by dethiobiotin synthetase: bioD.
  L-Glutamate => gamma-L-Glutamyl-L-cysteine. ATP + L-Glutamate + L-Cysteine <=> ADP + Orthophosphate + gamma-L-Glutamyl-L-cysteine (R00894, EC 6.3.2.2). Catalysed by glutamate---cysteine ligase: MYVA_5377.
  D-Ribose 5-phosphate + D-Glyceraldehyde 3-phosphate + L-Glutamine => Pyridoxal phosphate. D-Ribose 5-phosphate + D-Glyceraldehyde 3-phosphate + L-Glutamine <=> Pyridoxal phosphate + L-Glutamate + 3 H2O + Orthophosphate (R10089, EC 4.3.3.6). Catalysed by pyridoxal 5'-phosphate synthase pdxS subunit: MYVA_2457, MYVA_5908; pyridoxal 5'-phosphate synthase pdxT subunit: MYVA_2459.
  Chorismate => 4-Amino-4-deoxychorismate. Chorismate + L-Glutamine <=> 4-Amino-4-deoxychorismate + L-Glutamate (R01716, EC 2.6.1.85). Catalysed by para-aminobenzoate synthetase component II: MYVA_0019; para-aminobenzoate synthetase component I: MYVA_4628.
  4-Amino-4-deoxychorismate => 4-Aminobenzoate. 4-Amino-4-deoxychorismate <=> 4-Aminobenzoate + Pyruvate (R05553, EC 4.1.3.38). Catalysed by 4-amino-4-deoxychorismate lyase: MYVA_5000.
  Phylloquinone => Phylloquinol. Phylloquinone + NADH + H+ <=> Phylloquinol + NAD+ (R03816, EC 1.6.5.2). Catalysed by NAD(P)H dehydrogenase (quinone): MYVA_4206.
  Heme => Heme O. Heme + H2O + trans,trans-Farnesyl diphosphate <=> Heme O + Diphosphate (R07411, EC 2.5.1.141). Catalysed by heme o synthase: cyoE (MYVA_2622).
  Heme O => Heme A. Heme O + H2O + 2 Acceptor <=> Heme A + 2 Reduced acceptor (R07412, EC 1.17.99.9). Catalysed by heme a synthase: MYVA_2625.
  GTP => 7,8-Dihydroneopterin 3'-triphosphate. GTP + H2O <=> 7,8-Dihydroneopterin 3'-triphosphate + Formate (R00424, EC 3.5.4.16). Catalysed by GTP cyclohydrolase IA: folE (MYVA_5263).
  4-Methyl-5-(2-phosphooxyethyl)thiazole + 4-Amino-5-hydroxymethyl-2-methylpyrimidine diphosphate => Thiamin monophosphate. 4-Amino-5-hydroxymethyl-2-methylpyrimidine diphosphate + 4-Methyl-5-(2-phosphooxyethyl)thiazole <=> Diphosphate + Thiamin monophosphate (R03223, EC 2.5.1.3). Catalysed by thiamine-phosphate pyrophosphorylase: thiE.
  Menaquinone => Menaquinol. Menaquinone + H+ + NADH <=> Menaquinol + NAD+ (R02964, EC 1.6.5.2). Catalysed by NAD(P)H dehydrogenase (quinone): MYVA_4206.
  NAD+ => NADP+. ATP + NAD+ <=> ADP + NADP+ (R00104, EC 2.7.1.23). Catalysed by NAD+ kinase: ppnK (MYVA_2815).
  Dihydrofolate <=> Folate. Dihydrofolate + NAD+ <=> Folate + NADH + H+ (R02235, EC 1.5.1.3). Catalysed by dihydrofolate reductase: MYVA_2258.
  Folate => Tetrahydrofolate. Tetrahydrofolate + 2 NAD+ <=> Folate + 2 NADH + 2 H+ (R00937, EC 1.5.1.3). Catalysed by dihydrofolate reductase: MYVA_2258.
  Tetrahydrofolate <=> THF-L-glutamate. ATP + Tetrahydrofolate + L-Glutamate <=> ADP + Orthophosphate + THF-L-glutamate (R00942, EC 6.3.2.17). Catalysed by dihydrofolate synthase / folylpolyglutamate synthase: MYVA_3780.
  Folate => Tetrahydrofolate. Tetrahydrofolate + 2 NADP+ <=> Folate + 2 NADPH + 2 H+ (R00940, EC 1.5.1.3). Catalysed by dihydrofolate reductase: MYVA_2258.
  Dihydrofolate <=> Folate. Dihydrofolate + NADP+ <=> Folate + NADPH + H+ (R02236, EC 1.5.1.3). Catalysed by dihydrofolate reductase: MYVA_2258.
  UDP-glucuronate <=> UDP-D-galacturonate (R01385, EC 5.1.3.6). Catalysed by UDP-glucuronate 4-epimerase: MYVA_3997.
  Thiamine => 5-(2-Hydroxyethyl)-4-methylthiazole + 4-Amino-5-hydroxymethyl-2-methylpyrimidine. Thiamine + H2O <=> 4-Amino-5-hydroxymethyl-2-methylpyrimidine + 5-(2-Hydroxyethyl)-4-methylthiazole + H+ (R02133, EC 3.5.99.2). Catalysed by thiaminase (transcriptional activator TenA): MYVA_3103.
  4-Amino-5-hydroxymethyl-2-methylpyrimidine => 4-Amino-2-methyl-5-(phosphooxymethyl)pyrimidine. ATP + 4-Amino-5-hydroxymethyl-2-methylpyrimidine <=> ADP + 4-Amino-2-methyl-5-(phosphooxymethyl)pyrimidine (R03471, EC 2.7.1.49). Catalysed by hydroxymethylpyrimidine/phosphomethylpyrimidine kinase: MYVA_0565.
  Enzyme N6-(dihydrolipoyl)lysine <=> Enzyme N6-(lipoyl)lysine. Enzyme N6-(dihydrolipoyl)lysine + NAD+ <=> Enzyme N6-(lipoyl)lysine + NADH + H+ (R07618, EC 1.8.1.4). Catalysed by dihydrolipoyl dehydrogenase: MYVA_0630.
  L-Methionine => S-Adenosyl-L-methionine. Orthophosphate + Diphosphate + S-Adenosyl-L-methionine <=> ATP + L-Methionine + H2O (R00177, EC 2.5.1.6). Catalysed by S-adenosylmethionine synthetase: MYVA_2572.
  Nicotinamide => Nicotinate. Nicotinamide + H2O <=> Nicotinate + Ammonia (R01268, EC 3.5.1.19). Catalysed by nicotinamidase/pyrazinamidase: MYVA_5651.
  Nicotinate => Nicotinate D-ribonucleotide. Nicotinate D-ribonucleotide + Diphosphate + ADP + Orthophosphate <=> Nicotinate + 5-Phospho-alpha-D-ribose 1-diphosphate + ATP + H2O + H+ (R01724, EC 6.3.4.21). Catalysed by nicotinate phosphoribosyltransferase: MYVA_4112.
  Cob(I)alamin => Cobamide coenzyme. ATP + Cob(I)alamin <=> Triphosphate + Cobamide coenzyme (R01492, EC 2.5.1.17). Catalysed by cob(I)alamin adenosyltransferase: MYVA_4142; cob(I)alamin adenosyltransferase: cobO.
  L-Cysteine => [Enzyme]-S-sulfanylcysteine. [Enzyme]-cysteine + L-Cysteine <=> [Enzyme]-S-sulfanylcysteine + L-Alanine (R07460, EC 2.8.1.7). Catalysed by cysteine desulfurase: iscS (MYVA_0859), MYVA_1991.
  Reduced FMN => Dimethylbenzimidazole. Reduced FMN + Oxygen <=> Dimethylbenzimidazole + D-Erythrose 4-phosphate + H2O (R09083, EC 1.13.11.79). Catalysed by 5,6-dimethylbenzimidazole synthase: MYVA_0352.
  7,8-Dihydrobiopterin => Tetrahydrobiopterin. Tetrahydrobiopterin + NADP+ <=> 7,8-Dihydrobiopterin + NADPH + H+ (R11765, EC 1.5.1.3). Catalysed by dihydrofolate reductase: MYVA_2258.
  THF-polyglutamate <=> THF-polyglutamate. ATP + THF-polyglutamate(n) + L-Glutamate <=> ADP + Orthophosphate + THF-polyglutamate(n+1) (R04241, EC 6.3.2.17). Catalysed by dihydrofolate synthase / folylpolyglutamate synthase: MYVA_3780.

## Modules complete in this genome
  Adenine ribonucleotide biosynthesis, IMP => ADP,ATP (M00049)
  Pyrimidine ribonucleotide biosynthesis, UMP => UDP/UTP,CDP/CTP (M00052)
  NAD biosynthesis, aspartate => quinolinate => NAD (M00115)
  Coenzyme A biosynthesis, pantothenate => CoA (M00120)
  Cobalamin biosynthesis, cobyrinate a,c-diamide => cobalamin (M00122)
  Biotin biosynthesis, pimeloyl-ACP/CoA => biotin (M00123)
  Siroheme biosynthesis, glutamyl-tRNA => siroheme (M00846)
  Lipoic acid biosynthesis, plants and bacteria, octanoyl-ACP => dihydrolipoyl-E2/H (M00881)
  Heme biosynthesis, bacteria, glutamyl-tRNA => coproporphyrin III => heme (M00926)
  Pyridoxal phosphate biosynthesis, R5P + glyceraldehyde-3P + glutamine => pyridoxal-P (M00916)
